Lightreactions in Arabidopsis thaliana
Subsystem of Model Exported from COBRA Toolbox (emilpaulitz/PCM), a genome-scale metabolic model of Arabidopsis thaliana. It holds 7 reactions and 65 genes.

1. ATP phosphohydrolase (NGAM_h), EC 3.6.1.5, 3.6.1.8, 3.6.1.15, 3.6.1.-, 7.1.2.2
   H2O, water + Adenosine 5-triphosphate -> Adenosine 5-diphosphate + Orthophosphate + H+, proton  (chloroplast)
   Genes: FNR2 and lcl_JAAGAX010000006.1_prot_KAF2312400.1_137

2. ATPase_h, EC 3.6.3.14
   Adenosine 5-diphosphate [chloroplast] + Orthophosphate [chloroplast] + 4 H+, proton [thylakoidLumen] <-> H2O, water [chloroplast] + Adenosine 5-triphosphate [chloroplast] + 3 H+, proton [chloroplast]
   Genes: atpA_GeneID:10351898_ATP_synthase_CF1_alpha_subunit and atpF_GeneID:10351897_ATP_synthase_CF0_B_subunit and atpH_GeneID:10351896_ATP_synthase_CF0_C_subunit and atpI_GeneID:10351895_ATP_synthase_CF0_A_subunit and atpE_GeneID:10351982_ATP_synthase_CF1_epsilon_subunit and atpB_GeneID:10351911_ATP_synthase_CF1_beta_subunit

3. photosystem II (PSII_h), EC 1.10.3.9
   2 H2O, water [chloroplast] + 4 H+, proton [chloroplast] + 4 Photon [chloroplast] + 2 Plastoquinone-9 [chloroplast] -> O2, oxygen [chloroplast] + 2 Plastoquinol-9 [chloroplast] + 4 H+, proton [thylakoidLumen]
   Genes: (psbA_GeneID:10351963_photosystem_II_protein_D1 and psbK_GeneID:10351965_photosystem_II_protein_K and psbI_GeneID:10351889_photosystem_II_protein_I and psbM_GeneID:10351969_photosystem_II_protein_M and psbD_GeneID:10351973_photosystem_II_protein_D2 and psbC_GeneID:10351900_photosystem_II_44_kDa_protein and psbZ_GeneID:10351974_photosystem_II_protein_Z and psbJ_GeneID:10351918_photosystem_II_protein_J and psbL_GeneID:10351919_photosystem_II_protein_L and psbF_GeneID:10351920_photosystem_II_protein_VI and psbE_GeneID:10351921_photosystem_II_protein_V and psbB_GeneID:10351929_photosystem_II_47_kDa_protein and psbT_GeneID:10351930_photosystem_II_protein_T and psbN_GeneID:10351931_photosystem_II_protein_N and psbH_GeneID:10351932_photosystem_II_phosphoprotein and PSBP-1 and lcl_JAAGAX010000015.1_prot_KAF2291427.1_1287 and PSBY and PSBR and PSBX and PSBW and PSBTN and PSBO2 and PSBQ-2) or (psbA_GeneID:10351963_photosystem_II_protein_D1 and psbK_GeneID:10351965_photosystem_II_protein_K and psbI_GeneID:10351889_photosystem_II_protein_I and psbM_GeneID:10351969_photosystem_II_protein_M and psbD_GeneID:10351973_photosystem_II_protein_D2 and psbC_GeneID:10351900_photosystem_II_44_kDa_protein and psbZ_GeneID:10351974_photosystem_II_protein_Z and psbJ_GeneID:10351918_photosystem_II_protein_J and psbL_GeneID:10351919_photosystem_II_protein_L and psbF_GeneID:10351920_photosystem_II_protein_VI and psbE_GeneID:10351921_photosystem_II_protein_V and psbB_GeneID:10351929_photosystem_II_47_kDa_protein and psbT_GeneID:10351930_photosystem_II_protein_T and psbN_GeneID:10351931_photosystem_II_protein_N and psbH_GeneID:10351932_photosystem_II_phosphoprotein and PSBP-1 and lcl_JAAGAX010000015.1_prot_KAF2291427.1_1287 and PSBY and PSBR and PSBX and PSBW and PSBTN and PSBO2 and PSBQA) or (psbA_GeneID:10351963_photosystem_II_protein_D1 and psbK_GeneID:10351965_photosystem_II_protein_K and psbI_GeneID:10351889_photosystem_II_protein_I and psbM_GeneID:10351969_photosystem_II_protein_M and psbD_GeneID:10351973_photosystem_II_protein_D2 and psbC_GeneID:10351900_photosystem_II_44_kDa_protein and psbZ_GeneID:10351974_photosystem_II_protein_Z and psbJ_GeneID:10351918_photosystem_II_protein_J and psbL_GeneID:10351919_photosystem_II_protein_L and psbF_GeneID:10351920_photosystem_II_protein_VI and psbE_GeneID:10351921_photosystem_II_protein_V and psbB_GeneID:10351929_photosystem_II_47_kDa_protein and psbT_GeneID:10351930_photosystem_II_protein_T and psbN_GeneID:10351931_photosystem_II_protein_N and psbH_GeneID:10351932_photosystem_II_phosphoprotein and PSBP-1 and lcl_JAAGAX010000015.1_prot_KAF2291427.1_1287 and PSBY and PSBR and PSBX and PSBW and PSBTN and PSBQ-2 and PSBO1) or (psbA_GeneID:10351963_photosystem_II_protein_D1 and psbK_GeneID:10351965_photosystem_II_protein_K and psbI_GeneID:10351889_photosystem_II_protein_I and psbM_GeneID:10351969_photosystem_II_protein_M and psbD_GeneID:10351973_photosystem_II_protein_D2 and psbC_GeneID:10351900_photosystem_II_44_kDa_protein and psbZ_GeneID:10351974_photosystem_II_protein_Z and psbJ_GeneID:10351918_photosystem_II_protein_J and psbL_GeneID:10351919_photosystem_II_protein_L and psbF_GeneID:10351920_photosystem_II_protein_VI and psbE_GeneID:10351921_photosystem_II_protein_V and psbB_GeneID:10351929_photosystem_II_47_kDa_protein and psbT_GeneID:10351930_photosystem_II_protein_T and psbN_GeneID:10351931_photosystem_II_protein_N and psbH_GeneID:10351932_photosystem_II_phosphoprotein and PSBP-1 and lcl_JAAGAX010000015.1_prot_KAF2291427.1_1287 and PSBY and PSBR and PSBX and PSBW and PSBTN and PSBQA and PSBO1)

4. Plastoquinol:oxidized-plastocyanin oxidoreductase (R08409), EC 7.1.1.6
   2 H+, proton [chloroplast] + 2 Oxidized plastocyanin [chloroplast] + Plastoquinol-9 [chloroplast] -> 2 Reduced plastocyanin [chloroplast] + Plastoquinone-9 [chloroplast] + 4 H+, proton [thylakoidLumen]

5. photosystem I (PSI_h), EC 1.97.1.12
   Oxidized ferredoxin + Photon + Reduced plastocyanin -> Reduced ferredoxin + Oxidized plastocyanin  (chloroplast)
   Genes: (psaB_GeneID:10351903_photosystem_I_P700_chlorophyll_a_apoprotein_A2 and psaA_GeneID:10351904_photosystem_I_P700_chlorophyll_a_apoprotein_A1 and psaI_GeneID:10351914_photosystem_I_subunit_VIII and psaJ_GeneID:10351984_photosystem_I_subunit_IX and psaC_GeneID:10351953_photosystem_I_subunit_VII and PSAD-2 and PSAO and lcl_JAAGAX010000004.1_prot_KAF2317857.1_101 and PSAF and lcl_JAAGAX010000010.1_prot_KAF2301206.1_2755 and PSAG and PSAE-2 and PSI-P and PSAL and PSAN) or (psaB_GeneID:10351903_photosystem_I_P700_chlorophyll_a_apoprotein_A2 and psaA_GeneID:10351904_photosystem_I_P700_chlorophyll_a_apoprotein_A1 and psaI_GeneID:10351914_photosystem_I_subunit_VIII and psaJ_GeneID:10351984_photosystem_I_subunit_IX and psaC_GeneID:10351953_photosystem_I_subunit_VII and PSAD-2 and PSAO and lcl_JAAGAX010000004.1_prot_KAF2317857.1_101 and PSAF and PSAG and PSAE-2 and PSI-P and PSAH-1 and PSAL and PSAN) or (psaB_GeneID:10351903_photosystem_I_P700_chlorophyll_a_apoprotein_A2 and psaA_GeneID:10351904_photosystem_I_P700_chlorophyll_a_apoprotein_A1 and psaI_GeneID:10351914_photosystem_I_subunit_VIII and psaJ_GeneID:10351984_photosystem_I_subunit_IX and psaC_GeneID:10351953_photosystem_I_subunit_VII and PSAD-2 and PSAO and lcl_JAAGAX010000004.1_prot_KAF2317857.1_101 and PSAF and lcl_JAAGAX010000010.1_prot_KAF2301206.1_2755 and PSAG and PSI-P and PSAL and PSAE-1 and PSAN) or (psaB_GeneID:10351903_photosystem_I_P700_chlorophyll_a_apoprotein_A2 and psaA_GeneID:10351904_photosystem_I_P700_chlorophyll_a_apoprotein_A1 and psaI_GeneID:10351914_photosystem_I_subunit_VIII and psaJ_GeneID:10351984_photosystem_I_subunit_IX and psaC_GeneID:10351953_photosystem_I_subunit_VII and PSAO and lcl_JAAGAX010000004.1_prot_KAF2317857.1_101 and PSAF and lcl_JAAGAX010000010.1_prot_KAF2301206.1_2755 and PSAG and PSAE-2 and PSI-P and PSAD-1 and PSAL and PSAN) or (psaB_GeneID:10351903_photosystem_I_P700_chlorophyll_a_apoprotein_A2 and psaA_GeneID:10351904_photosystem_I_P700_chlorophyll_a_apoprotein_A1 and psaI_GeneID:10351914_photosystem_I_subunit_VIII and psaJ_GeneID:10351984_photosystem_I_subunit_IX and psaC_GeneID:10351953_photosystem_I_subunit_VII and PSAD-2 and PSAO and lcl_JAAGAX010000004.1_prot_KAF2317857.1_101 and PSAF and PSAG and PSI-P and PSAH-1 and PSAL and PSAE-1 and PSAN) or (psaB_GeneID:10351903_photosystem_I_P700_chlorophyll_a_apoprotein_A2 and psaA_GeneID:10351904_photosystem_I_P700_chlorophyll_a_apoprotein_A1 and psaI_GeneID:10351914_photosystem_I_subunit_VIII and psaJ_GeneID:10351984_photosystem_I_subunit_IX and psaC_GeneID:10351953_photosystem_I_subunit_VII and PSAO and lcl_JAAGAX010000004.1_prot_KAF2317857.1_101 and PSAF and PSAG and PSAE-2 and PSI-P and PSAH-1 and PSAD-1 and PSAL and PSAN) or (psaB_GeneID:10351903_photosystem_I_P700_chlorophyll_a_apoprotein_A2 and psaA_GeneID:10351904_photosystem_I_P700_chlorophyll_a_apoprotein_A1 and psaI_GeneID:10351914_photosystem_I_subunit_VIII and psaJ_GeneID:10351984_photosystem_I_subunit_IX and psaC_GeneID:10351953_photosystem_I_subunit_VII and PSAO and lcl_JAAGAX010000004.1_prot_KAF2317857.1_101 and PSAF and lcl_JAAGAX010000010.1_prot_KAF2301206.1_2755 and PSAG and PSI-P and PSAD-1 and PSAL and PSAE-1 and PSAN) or (psaB_GeneID:10351903_photosystem_I_P700_chlorophyll_a_apoprotein_A2 and psaA_GeneID:10351904_photosystem_I_P700_chlorophyll_a_apoprotein_A1 and psaI_GeneID:10351914_photosystem_I_subunit_VIII and psaJ_GeneID:10351984_photosystem_I_subunit_IX and psaC_GeneID:10351953_photosystem_I_subunit_VII and PSAO and lcl_JAAGAX010000004.1_prot_KAF2317857.1_101 and PSAF and PSAG and PSI-P and PSAH-1 and PSAD-1 and PSAL and PSAE-1 and PSAN)

6. Ferredoxin:NADP+ oxidoreductase (R01195), EC 1.18.1.2
   NADP+ + H+, proton + 2 Reduced ferredoxin <-> NADPH + 2 Oxidized ferredoxin  (chloroplast)
   Genes: FNR2 and lcl_JAAGAX010000006.1_prot_KAF2312400.1_137

7. ferredoxin---quinone oxidoreductase (H+-translocating); NDH-1L complex; 7.1.1.10 (NDH_h), EC 7.1.1.-
   6 H+, proton [chloroplast] + 2 Reduced ferredoxin [chloroplast] + Plastoquinone-9 [chloroplast] -> 2 Oxidized ferredoxin [chloroplast] + Plastoquinol-9 [chloroplast] + 4 H+, proton [thylakoidLumen]
   Genes: lcl_JAAGAX010000014.1_prot_KAF2293090.1_129 or lcl_JAAGAX010000014.1_prot_KAF2293094.1_133 or ndhA_GeneID:10351957_NADH_dehydrogenase_subunit_1 or ndhB_GeneID:10351948_NADH_dehydrogenase_subunit_2 or ndhB_GeneID:10351990_NADH_dehydrogenase_subunit_2 or ndhC_GeneID:10351909_NADH_dehydrogenase_subunit_3 or ndhD_GeneID:10351952_NADH_dehydrogenase_subunit_4 or ndhE_GeneID:10351954_NADH_dehydrogenase_subunit_4L or ndhG_GeneID:10351955_NADH_dehydrogenase_subunit_6 or ndhH_GeneID:10351958_NADH_dehydrogenase_subunit_7 or ndhI_GeneID:10351956_NADH_dehydrogenase_subunit_I or ndhJ_GeneID:10351980_NADH_dehydrogenase_subunit_J or ndhK_GeneID:10351908_NADH_dehydrogenase_subunit_K
   Note: 10.7554/eLife.49305